Nicotinate and nicotinamide metabolism in an organism or community that the file does not name
Subsystem of TBE6-bin-01 (celawson87/reverseEcology), a genome-scale metabolic model of an organism or community that the file does not name. It holds 9 reactions and 9 genes.
The model file names no subsystems; reactions are grouped by the subsystem or pathway that their identifiers have in BiGG, VMH, KEGG or MetaCyc, so a group may be only a fragment of its pathway.

1. Deamido-NAD+:L-glutamine amido-ligase (AMP-forming), EC 6.3.5.1
   H2O + ATP + L-Glutamine + Deamido-NAD → NAD + PPi + AMP + L-Glutamate + 2 H+  (cytosol)
   Genes: TBE6-bin-01_CDS_2039

2. N-Ribosylnicotinamide:orthophosphate ribosyltransferase, EC 2.4.2.1
   Phosphate + N-Ribosylnicotinamide ⇌ H+ + Nicotinamide + Ribose 1-phosphate  (cytosol)
   Genes: TBE6-bin-01_CDS_1520

3. Nicotinate D-ribonucleoside:orthophosphate ribosyltransferase, EC 2.4.2.1
   Phosphate + Nicotinate D-ribonucleoside ⇌ H+ + Niacin + Ribose 1-phosphate  (cytosol)
   Genes: TBE6-bin-01_CDS_1520

4. NADPH:NAD+ oxidoreductase (B-specific), EC 1.6.1.1, 1.6.1.2, 1.6.1.3
   NAD + NADPH ⇌ NADH + NADP  (cytosol)
   Genes: (TBE6-bin-01_CDS_1767 or TBE6-bin-01_CDS_1766) or TBE6-bin-01_CDS_1765

5. ATP:N-ribosylnicotinamide 5'-phosphotransferase, EC 2.7.1.22
   ATP + N-Ribosylnicotinamide ⇌ ADP + H+ + Nicotinamide ribonucleotide  (cytosol)
   Genes: TBE6-bin-01_CDS_1560

6. L aspartate oxygen oxidoreductase, EC 1.4.3.16
   O2 + L-Aspartate → H2O2 + H+ + Iminoaspartate  (cytosol)
   Genes: TBE6-bin-01_CDS_1959

7. glycerone phosphate iminosuccinate alkyltransferase cyclizing, EC 2.5.1.72
   Glycerone-phosphate + Iminoaspartate → 2 H2O + Phosphate + Quinolinate  (cytosol)
   Genes: TBE6-bin-01_CDS_1797

8. Nicotinate nucleotide pyrophosphate phosphoribosyltransferase carboxylating, EC 2.4.2.19
   H+ + PRPP + Quinolinate → CO2 + PPi + Nicotinate ribonucleotide  (cytosol)
   Genes: TBE6-bin-01_CDS_2170

9. deamido NAD ammonia ligase AMP forming, EC 6.3.1.5, 6.3.5.1
   ATP + NH3 + Deamido-NAD → NAD + PPi + AMP + 2 H+  (cytosol)
   Genes: TBE6-bin-01_CDS_2039